One subsystem of AGORA2 Moraxella catarrhalis BC8, a genome-scale metabolic model of Moraxella catarrhalis BC8, version 2.01: 4 reactions and 2 genes.
Reactions are grouped by the subsystem they have in other AGORA2 strains.

- alpha,beta-Dihydroxyethyl-ThDP + formaldehyde ⇌ glycerone + H+ + Thiamine diphosphate in the cytoplasm. alpha,beta-Dihydroxyethyl-TPP:formaldehyde glycolaldehydetransferase, encoded by WP_003671818.1.
- formaldehyde + D-xylulose 5-phosphate(2-) ⇌ glycerone + Glyceraldehyde 3-phosphate in the cytoplasm. D-Xylulose-5-phosphate:formaldehyde glycolaldehydetransferase, encoded by WP_003671818.1.
- hydroxymethylglutathione + NAD+ ⇌ S-formylglutathionate(1-) + H+ + NADH in the cytoplasm. formaldehyde dehydrogenase (EC 1.1.1, 1.1.1.284), encoded by E9U_RS05435.
- S-(hydroxymethyl)glutathione(1-) + NADP+ ⇌ S-formylglutathionate(1-) + H+ + NADPH in the cytoplasm. S-(hydroxymethyl)glutathione:NADP+ oxidoreductase (EC 1.1.1.284), encoded by E9U_RS05435.

Subsystem: Methane metabolism